Pathway: Bacterial invasion of epithelial cells - Salmonella enterica subsp. enterica serovar Bareilly
KEGG pathway seeb05100
Organism: Salmonella enterica subsp. enterica serovar Bareilly (Prokaryotes > Bacteria > Enterobacteria > Salmonella)
The steps and any description are KEGG's general ones. This genome's genes are matched to them by orthology.
Class: Human Diseases > Infectious disease: bacterial

Many pathogenic bacteria can invade phagocytic and non-phagocytic cells and colonize them intracellularly, then become disseminated to other cells. Invasive bacteria induce their own uptake by non-phagocytic host cells (e.g. epithelial cells) using two mechanisms referred to as zipper model and trigger model. Listeria, Staphylococcus, Streptococcus, and Yersinia are examples of bacteria that enter using the zipper model. These bacteria express proteins on their surfaces that interact with cellular receptors, initiating signalling cascades that result in close apposition of the cellular membrane around the entering bacteria. Shigella and Salmonella are the examples of bacteria entering cells using the trigger model. These bacteria use type III secretion systems to inject protein effectors that interact with the actin cytoskeleton.

Genes:
* SEEB0189_006970: intimin [K13735]
* SEEB0189_005755: cell invasion protein SipD [K13287]
* SEEB0189_005750: pathogenicity island 1 effector protein SipC [K13286]
* SEEB0189_005745: pathogenicity island 1 effector protein SipB [K13285]
* SEEB0189_005430: pathogenicity island 1 effector protein SopD [K13739]
* SEEB0189_005760: pathogenicity island 1 effector protein SipA [K13284]
* SEEB0189_005780: pathogenicity island 1 effector protein StpP [K13740]
* SEEB0189_010220: hypothetical protein [K13741]
* sopB (SEEB0189_014115): inositol phosphate phosphatase SopB [K13085; EC 3.1.3.78]
